Fatty acid synthesis in Bacillus subtilis subsp. subtilis str. 168
Subsystem of pxh2_transposed_filled_constrained (YahyaFarooqi/AntiGEM), a genome-scale metabolic model of Bacillus subtilis subsp. subtilis str. 168. It holds 7 reactions and 9 genes.
The model file names no subsystems; reactions are grouped by the subsystem or pathway that their identifiers have in BiGG, VMH, KEGG or MetaCyc, so a group may be only a fragment of its pathway.

- 14 H+ + Isobutyryl-CoA + 5 Malonyl CoA + 10 NADPH -> 5 CO2 + 6 CoA + Fatty acid (Iso-C14:0) + 4 H2O + 10 NADP+ in the cytosol. B-ketoacyl synthetase (Iso-C14:0) (EC 2.3.1.41), encoded by (fabD and fabF and fabG and fabHA and fabI and ycsD) or (fabD and fabF and fabG and fabHB and fabL and fabZ).
- Acetyl-CoA + 23 H+ + 8 Malonyl CoA + 16 NADPH -> 8 CO2 + 9 CoA + 7 H2O + 16 NADP+ + Octadecanoate (n-C18:0) in the cytosol. B-ketoacyl synthetase (octadecanoate) (EC 2.3.1.41), encoded by (fabD and fabF and fabG and fabHA and fabI and ycsD) or (fabD and fabF and fabG and fabHB and fabL and fabZ).
- 14 H+ + Isovaleryl-CoA + 5 Malonyl CoA + 10 NADPH -> 5 CO2 + 6 CoA + Fatty acid (Iso-C15:0) + 4 H2O + 10 NADP+ in the cytosol. B-ketoacyl synthetase (Iso-C15:0) (EC 2.3.1.41), encoded by (fabD and fabF and fabG and fabHB and fabL and fabZ) or (fabD and fabF and fabG and fabHA and fabI and ycsD).
- 2-Methylbutanoyl-CoA + 14 H+ + 5 Malonyl CoA + 10 NADPH -> 5 CO2 + 6 CoA + Fatty acid (Anteiso-C15:0) + 4 H2O + 10 NADP+ in the cytosol. B-ketoacyl synthetase (Anteiso-C15:0) (EC 2.3.1.41), encoded by (fabD and fabF and fabG and fabHA and fabI and ycsD) or (fabD and fabF and fabG and fabHB and fabL and fabZ).
- 17 H+ + Isobutyryl-CoA + 6 Malonyl CoA + 12 NADPH -> 6 CO2 + 7 CoA + Fatty acid (iso-C16:0) + 5 H2O + 12 NADP+ in the cytosol. B-ketoacyl synthetase (Iso-C16:0) (EC 2.3.1.41), encoded by (fabD and fabF and fabG and fabHA and fabI and ycsD) or (fabD and fabF and fabG and fabHB and fabL and fabZ).
- 17 H+ + Isovaleryl-CoA + 6 Malonyl CoA + 12 NADPH -> 6 CO2 + 7 CoA + Fatty acid (Iso-C17:0) + 5 H2O + 12 NADP+ in the cytosol. B-ketoacyl synthetase (Iso-C17:0) (EC 2.3.1.41), encoded by (fabD and fabF and fabG and fabHA and fabI and ycsD) or (fabD and fabF and fabG and fabHB and fabL and fabZ).
- 2-Methylbutanoyl-CoA + 17 H+ + 6 Malonyl CoA + 12 NADPH -> 6 CO2 + 7 CoA + Fatty acid (Anteiso-C17:0) + 5 H2O + 12 NADP+ in the cytosol. B-ketoacyl synthetase (Anteiso-C17:0) (EC 2.3.1.41), encoded by (fabD and fabF and fabG and fabI and ycsD) or (fabD and fabF and fabG and fabHB and fabL and fabZ).

Genes: fabD, fabF, fabG, fabHA, fabI, ycsD, fabHB, fabL, fabZ